One subsystem of 386585.154 (emmamglass/ProbioticsAndWomensHealth), a genome-scale metabolic model of Escherichia coli O157:H7 str. Sakai: 4 reactions and 14 genes.
The model file names no subsystems; reactions are grouped by the subsystem or pathway that their identifiers have in BiGG, VMH, KEGG or MetaCyc, so a group may be only a fragment of its pathway.
Gene identifiers with a prefix, such as eco:b1635, appear to be sequence matches in KEGG and can belong to other species.

1. 4-Glutathionyl Cyclophosphamide Hydrolase, EC 2.5.1.18
   Aldophosphamide + GSH <-> 4-Glutathionyl cyclophosphamide + H2O  (cytosol)
   Genes: eco:b1635 or noh:G5V57_32405 or noe:CLI64_17800 or sjp:SJA_C1-19860 or zpa:C3497_00910 or eco:b0838 or mme:Marme_2978 or ece:Z3563

2. 2-phenyl-1,3-propanediol monocarbamate:NAD+ oxidoreductase, EC 1.1.1.1
   2-Phenyl-1,3-propanediol monocarbamate + NAD <-> 3-Carbamoyl-2-phenylpropionaldehyde + NADH + H+  (cytosol)
   Genes: pnl:PNK_1829 or ece:Z0456 or ecs:ECs2082 or hya:HY04AAS1_1631 or msl:Msil_1821 or trb:HB776_05105

3. 4-hydroxy-5-phenyltetrahydro-1,3-oxazin-2-one:NAD+ oxidoreductase, EC 1.1.1.1
   4-Hydroxy-5-phenyltetrahydro-1,3-oxazin-2-one + NAD -> 5-Phenyl-1,3-oxazinane-2,4-dione + NADH + H+  (cytosol)
   Genes: pnl:PNK_1829 or ece:Z0456 or ecs:ECs2082 or hya:HY04AAS1_1631 or msl:Msil_1821 or trb:HB776_05105

4. alcophosphamide:NAD+ oxidoreductase, EC 1.1.1.1
   NADH + H+ + Aldophosphamide <-> Alcophosphamide + NAD  (cytosol)
   Genes: pnl:PNK_1829 or ece:Z0456 or ecs:ECs2082 or hya:HY04AAS1_1631 or msl:Msil_1821 or trb:HB776_05105

Subsystem: Drug metabolism - cytochrome P450